Organism: Saccharomyces cerevisiae
Category: Metabolite Pathway / Metabolic

Summary
The biosynthesis of cardiolipin (CL) begins in the endoplasmic reticulum. Glycerone phosphate interacts with an NADPH resulting in the release of NADP and glycerol 3-phosphate. Glycerol 3-phosphate reacts with glycerol-3-phosphate O-acyltransferase resulting in the release of 1-acyl-sn-glycerol 3-phosphate (lysophosphatidic acid or LysoPA). The resulting compound reacts with an acyl-CoA via lysophosphatidate acyltransferase, resulting in the release of a phosphatidic acid (PA or 1,2-diacyl-sn-glycerol 3-phosphate). Phosphatidic acid is transported to the mitochondrial outer membrane. Once in, it gets transported into the mitochondrial inner membrane. The phosphatidic acid reacts with cytidine triphosphate through a phosphatidate cytidyltransferase resulting in the release of a CDP-diacylglycerol (CDP-DG). The resulting compound reacts with a glycerol 3-phosphate through a CDP-diacylglycerol-glycerol-3-phosphate 3-phosphatidyltransferase resulting in the release of cytidine monophosphate and phosphatidylglycerophosphate (PGP). PGP reacts with phosphatidylglycerophosphatase GEP4 resulting in the release of phosphatidylglycerol (PG). PG reacts with a CDP-DG through a cardiolipin synthase resulting in the release of CL and cytidine monophosphate. Cardiolipin remodelling begins with the removal of an acyl chain to form 1-monolysocardiolipin (1-MLCL) via the lipase Cld1p. This is followed by the enzyme Taz1p transferring an acyl chain from a phospholipid (e.g. phosphatidylcholine) to reform cardiolipin.

Reactions and transport
1. Hydrogen Ion + Glycerone phosphate + NADPH => NADP + Glycerol 3-phosphate
2. (2E)-Hexadecenoyl-CoA + Glycerol 3-phosphate => Coenzyme A + 1-palmitoylglycerol 3-phosphate; catalysed by Glycerol-3-phosphate O-acyltransferase (GPT2, SCT1)
3. Palmityl-CoA + 1-palmitoylglycerol 3-phosphate => Coenzyme A + PA(10:0/12:0); catalysed by oleoyl-CoA: lysophosphatidate acyltransferase (LOA1, ALE1, TGL4, SLC1, TGL5)
4. Transport: PA(10:0/12:0) [Endoplasmic Reticulum] => PA(10:0/12:0) [Mitochondrial Outer Membrane]; transporter: ERMES COMPLEX (MMM1, MDM12, MDM10, MDM34)
5. Transport: PA(10:0/12:0) [Mitochondrial Outer Membrane] => PA(10:0/12:0) [Inner Membrane]; transporter: Ups1/Mdm35p heterodimer (UPS1, MDM35)
6. PA(10:0/12:0) + Cytidine triphosphate + Hydrogen Ion => CDP-DG(10:0/12:0) + Pyrophosphate; catalysed by Phosphatidate cytidylyltransferase (CDS1, TAM41); EC 2.7.7.41
7. CDP-DG(10:0/12:0) + Glycerol 3-phosphate => Cytidine monophosphate + PGP(16:0/16:0) + Hydrogen Ion; catalysed by CDP-diacylglycerol--glycerol-3-phosphate 3-phosphatidyltransferase (PGS1); EC 2.7.8.5
8. Water + PGP(16:0/16:0) => PG(16:0/16:0) + Phosphate; catalysed by Phosphatidylglycerophosphatase GEP4, mitochondrial (GEP4); EC 3.1.3.27
9. PG(16:0/16:0) + CDP-DG(16:0/24:1(11Z)) => Cytidine monophosphate + Hydrogen Ion + CL(10:0/12:0/16:0/24:1(11Z)); catalysed by Cardiolipin synthase (CMP-forming) (CRD1); EC 2.7.8.41
10. CL(10:0/12:0/16:0/24:1(11Z)) => CL(10:0/12:0/16:0/24:1(11Z)) (the change is not specified)
11. CL(10:0/12:0/16:0/24:1(11Z)) => 1-MLCL(0:0/10:0/12:0/16:0); catalysed by lipase Cldp1 (CENPK1137D_3078)
12. 1-MLCL(0:0/10:0/12:0/16:0) => 2-MLCL(10:0/12:0/16:0/0:0)
13. 2-MLCL(10:0/12:0/16:0/0:0) => 2-MLCL(10:0/12:0/16:0/0:0) (the change is not specified)
14. 2-MLCL(10:0/12:0/16:0/0:0) => CL(10:0/12:0/16:0/24:1(11Z)); catalysed by transacylase Taz1p (CENPK1137D_1833)

Proteins
Glycerol-3-phosphate O-acyltransferase 2 (GPT2, P36148); Glycerol-3-phosphate O-acyltransferase 1 (SCT1, P32784); acyl-CoA:lyso-phospholipid acyltransferase (ALE1, Q08548); Probable 1-acyl-sn-glycerol-3-phosphate acyltransferase (SLC1, P33333); Lipase 4 (TGL4, P36165); Lysophosphatidic acid:oleoyl-CoA acyltransferase 1 (LOA1, Q06508); Lipase 5 (TGL5, Q12043); CDP-diacylglycerol--glycerol-3-phosphate 3-phosphatidyltransferase (PGS1, P25578); Phosphatidate cytidylyltransferase, mitochondrial (TAM41, P53230); Phosphatidylglycerophosphatase GEP4, mitochondrial (GEP4, P38812); Protein UPS1, mitochondrial (UPS1, Q05776); Mitochondrial distribution and morphology protein 34 (MDM34, P53083); Phosphatidate cytidylyltransferase (CDS1, P38221); Mitochondrial distribution and morphology protein 35 (MDM35, O60200); Maintenance of mitochondrial morphology protein 1 (MMM1, P41800); Mitochondrial distribution and morphology protein 10 (MDM10, P18409); Mitochondrial distribution and morphology protein 12 (MDM12, Q92328); Cardiolipin synthase (CMP-forming) (CRD1, Q07560); lipase Cldp1 (CENPK1137D_3078, N1P9W4); transacylase Taz1p (CENPK1137D_1833, N1NWI7)

Metabolites
(2E)-Hexadecenoyl-CoA; 1-MLCL(0:0/10:0/12:0/16:0); 1-palmitoylglycerol 3-phosphate; 2-MLCL(10:0/12:0/16:0/0:0); CDP-DG(10:0/12:0); CDP-DG(16:0/24:1(11Z)); CL(10:0/12:0/16:0/24:1(11Z)); Coenzyme A; Cytidine monophosphate; Cytidine triphosphate; Glycerol 3-phosphate; Glycerone phosphate; Hydrogen Ion; NADP; NADPH; PA(10:0/12:0); PG(16:0/16:0); PGP(16:0/16:0); Palmityl-CoA; Phosphate; Pyrophosphate; Water

References
PMID 8196651, PMID 7961476, PMID 15210723, PMID 7476212, PMID 8789261, PMID 9169874, PMID 11544256, PMID 8196765, PMID 24374639, PMID 7608137, PMID 1332308, PMID 8972579, PMID 8203164

Pathway: Cardiolipin Biosynthesis CL(10:0/12:0/16:0/24:1(11Z)) (SMP0003014, PW003812)